Pseudomonas_fluorescens_SBW25_SEED_model (auz107/DS_Lab): Phenylalanine metabolism
Organism: Pseudomonas fluorescens
10 reactions and 15 genes.
The model file names no subsystems; reactions are grouped by the subsystem or pathway that their identifiers have in BiGG, VMH, KEGG or MetaCyc, so a group may be only a fragment of its pathway.

1. 2-oxopent-4-enoate hydratase (rxn01893_c0), EC 4.2.1.80
   Oxopent-4-enoate + H2O → 4-Hydroxy-2-oxovalerate  (cytosol_0)
   Genes: kb|g.392.peg.2077

2. 3-hydroxycinnamate hydroxylase (rxn04602_c0), EC 1.14.13.-
   NADH + H+ + O2 + 3-Coumaric acid → NAD + 2,3-dihydroxicinnamic acid + H2O  (cytosol_0)
   Genes: kb|g.392.peg.2024 or kb|g.392.peg.3580

3. (S)-3-hydroxyacyl-CoA:NAD+ oxidoreductase (rxn04750_c0), EC 1.1.1.35
   NAD + (3S)-3-Hydroxyadipyl-CoA ⇌ NADH + 3-Oxoadipyl-CoA + H+  (cytosol_0)
   Genes: (kb|g.392.peg.423 or kb|g.392.peg.5337 or kb|g.392.peg.4849) and kb|g.392.peg.4849

4. 3-(2-hydroxyphenyl)propanoate,NADH2:oxygen (rxn02416_c0), EC 1.14.13.4
   Melilotate + NADH + H+ + O2 → NAD + 2,3-Dihydroxyphenylpropanoate + H2O  (cytosol_0)
   Genes: kb|g.392.peg.2024 or kb|g.392.peg.3580

5. L-Phenylalanine,tetrahydrobiopterin:oxygen oxidoreductase (rxn01315_c0), EC 1.14.16.1
   L-Phenylalanine + Tetrahydrobiopterin + O2 → H2O + Dihydrobiopterin + L-Tyrosine  (cytosol_0)
   Genes: kb|g.392.peg.3573

6. 3-(3-hydroxy-phenyl)propionate hydroxylase (rxn04601_c0), EC 1.14.13.-
   Dihydro-3-coumaric acid + NADH + H+ + O2 → NAD + 2,3-Dihydroxyphenylpropanoate + H2O  (cytosol_0)
   Genes: kb|g.392.peg.2024 or kb|g.392.peg.3580

7. Phenylacetaldehyde:NAD+ oxidoreductase (rxn01840_c0), EC 1.2.1.39
   NAD + H2O + alpha-Tolualdehyde ⇌ PACT + NADH + H+  (cytosol_0)
   Genes: kb|g.392.peg.2704

8. 2-phenylacetamide amidohydrolase (rxn01843_c0), EC 3.5.1.4
   2-Phenylacetamide + H2O + H+ ⇌ PACT + NH3  (cytosol_0)
   Genes: kb|g.392.peg.1082 or kb|g.392.peg.1413

9. L-Phenylalanine:2-oxoglutarate aminotransferase (rxn00493_c0), EC 2.6.1.58
   2-Oxoglutarate + L-Phenylalanine ⇌ L-Glutamate + Phenylpyruvate  (cytosol_0)
   Genes: (kb|g.392.peg.772 and kb|g.392.peg.628) or kb|g.392.peg.4888

10. Phenylpyruvate:oxygen oxidoreductase (hydroxylating,decarboxylating) (rxn00999_c0), EC 1.13.11.27
   Phenylpyruvate + O2 → 2-Hydroxyphenylacetate + CO2  (cytosol_0)
   Genes: kb|g.392.peg.2500 or kb|g.392.peg.4537